Keratan sulfate degradation in Homo sapiens
Subsystem of blankName (saracardoso/Metabolic_Models), a genome-scale metabolic model of Homo sapiens. It holds 76 reactions and 13 genes.

- H2O + keratan sulfate I => 6-deoxy-L-galactose + keratan sulfate I, degradation product 1 in the extracellular. MAR07373 (EC 3.2.1.51), encoded by FUCA2 or FUCA1.
- H2O + keratan sulfate I => 6-deoxy-L-galactose + keratan sulfate I, degradation product 1 in the lysosome. MAR07375 (EC 3.2.1.51), encoded by FUCA2 or FUCA1.
- H2O + keratan sulfate I, degradation product 1 => [protein]-L-asparagine + keratan sulfate I, degradation product 2 in the lysosome. MAR07376 (EC 3.5.1.26), encoded by AGA.
- H2O + keratan sulfate I, degradation product 2 => keratan sulfate I, degradation product 3 + N-acetylglucosamine in the lysosome. MAR07377 (EC 3.2.1.96), encoded by ENGASE.
- H2O + keratan sulfate I, degradation product 3 => keratan sulfate I, degradation product 4 + N-acetylneuraminate in the lysosome. MAR07378 (EC 3.1.6.4, 3.2.1.18, 3.2.1.23, 3.4.16.5), encoded by CTSA and GALNS and GLB1 and NEU1.
- H2O + keratan sulfate I, degradation product 4 => H+ + keratan sulfate I, degradation product 5 + sulfate in the lysosome. MAR07379 (EC 3.1.6.4, 3.2.1.18, 3.2.1.23, 3.4.16.5), encoded by CTSA and GALNS and GLB1 and NEU1.
- 2 H2O + keratan sulfate I, degradation product 5 => 2 galactose + keratan sulfate I, degradation product 6 in the lysosome. MAR07380 (EC 3.1.6.4, 3.2.1.18, 3.2.1.23, 3.4.16.5), encoded by CTSA and GALNS and GLB1 and NEU1.
- H2O + keratan sulfate I, degradation product 6 => H+ + keratan sulfate I, degradation product 7 + sulfate in the lysosome. MAR07381 (EC 3.1.6.14), encoded by GNS. Closed in the default model.
- 2 H2O + keratan sulfate I, degradation product 7 => keratan sulfate I, degradation product 8 + 2 N-acetylglucosamine in the lysosome. MAR07383 (EC 3.2.1.52), encoded by HEXB or HEXD or HEXA. Closed in the default model.
- H2O + keratan sulfate I, degradation product 8 => galactose + keratan sulfate I, degradation product 9 in the lysosome. MAR07384 (EC 3.1.6.4, 3.2.1.18, 3.2.1.23, 3.4.16.5), encoded by CTSA and GALNS and GLB1 and NEU1.
- H2O + keratan sulfate I, degradation product 9 => H+ + keratan sulfate I, degradation product 10 + sulfate in the lysosome. MAR07385 (EC 3.1.6.14), encoded by GNS. Closed in the default model.
- H2O + keratan sulfate I, degradation product 10 => keratan sulfate I, degradation product 11 + N-acetylglucosamine in the lysosome. MAR07386 (EC 3.2.1.52), encoded by HEXB or HEXD or HEXA. Closed in the default model.
- H2O + keratan sulfate I, degradation product 11 => galactose + keratan sulfate I, degradation product 12 in the lysosome. MAR07388 (EC 3.1.6.4, 3.2.1.18, 3.2.1.23, 3.4.16.5), encoded by CTSA and GALNS and GLB1 and NEU1.
- H2O + keratan sulfate I, degradation product 12 => H+ + keratan sulfate I, degradation product 13 + sulfate in the lysosome. MAR07389 (EC 3.1.6.14), encoded by GNS. Closed in the default model.
- H2O + keratan sulfate I, degradation product 13 => keratan sulfate I, degradation product 14 + N-acetylglucosamine in the lysosome. MAR07390 (EC 3.2.1.52), encoded by HEXB or HEXD or HEXA. Closed in the default model.
- H2O + keratan sulfate I, degradation product 14 => galactose + keratan sulfate I, degradation product 15 in the lysosome. MAR07392 (EC 3.1.6.4, 3.2.1.18, 3.2.1.23, 3.4.16.5), encoded by CTSA and GALNS and GLB1 and NEU1.
- H2O + keratan sulfate I, degradation product 15 => H+ + keratan sulfate I, degradation product 16 + sulfate in the lysosome. MAR07393 (EC 3.1.6.14), encoded by GNS. Closed in the default model.
- H2O + keratan sulfate I, degradation product 16 => keratan sulfate I, degradation product 17 + N-acetylglucosamine in the lysosome. MAR07394 (EC 3.2.1.52), encoded by HEXB or HEXD or HEXA. Closed in the default model.
- H2O + keratan sulfate I, degradation product 17 => galactose + keratan sulfate I, degradation product 18 in the lysosome. MAR07396 (EC 3.1.6.4, 3.2.1.18, 3.2.1.23, 3.4.16.5), encoded by CTSA and GALNS and GLB1 and NEU1.
- H2O + keratan sulfate I, degradation product 18 => H+ + keratan sulfate I, degradation product 19 + sulfate in the lysosome. MAR07397 (EC 3.1.6.14), encoded by GNS. Closed in the default model.
- H2O + keratan sulfate I, degradation product 19 => keratan sulfate I, degradation product 20 + N-acetylglucosamine in the lysosome. MAR07399 (EC 3.2.1.52), encoded by HEXB or HEXD or HEXA. Closed in the default model.
- H2O + keratan sulfate I, degradation product 20 => galactose + keratan sulfate I, degradation product 21 in the lysosome. MAR07400 (EC 3.1.6.4, 3.2.1.18, 3.2.1.23, 3.4.16.5), encoded by CTSA and GALNS and GLB1 and NEU1.
- H2O + keratan sulfate I, degradation product 21 => H+ + keratan sulfate I, degradation product 22 + sulfate in the lysosome. MAR07401 (EC 3.1.6.14), encoded by GNS. Closed in the default model.
- H2O + keratan sulfate I, degradation product 22 => keratan sulfate I, degradation product 23 + N-acetylglucosamine in the lysosome. MAR07402 (EC 3.2.1.52), encoded by HEXB or HEXD or HEXA. Closed in the default model.
- H2O + keratan sulfate I, degradation product 23 => galactose + keratan sulfate I, degradation product 24 in the lysosome. MAR07404 (EC 3.1.6.4, 3.2.1.18, 3.2.1.23, 3.4.16.5), encoded by CTSA and GALNS and GLB1 and NEU1.
- H2O + keratan sulfate I, degradation product 24 => H+ + keratan sulfate I, degradation product 25 + sulfate in the lysosome. MAR07405 (EC 3.1.6.14), encoded by GNS. Closed in the default model.
- H2O + keratan sulfate I, degradation product 25 => keratan sulfate I, degradation product 26 + N-acetylglucosamine in the lysosome. MAR07406 (EC 3.2.1.52), encoded by HEXB or HEXD or HEXA. Closed in the default model.
- H2O + keratan sulfate I, degradation product 26 => galactose + keratan sulfate I, degradation product 27 in the lysosome. MAR07408 (EC 3.1.6.4, 3.2.1.18, 3.2.1.23, 3.4.16.5), encoded by CTSA and GALNS and GLB1 and NEU1.
- H2O + keratan sulfate I, degradation product 27 => H+ + keratan sulfate I, degradation product 28 + sulfate in the lysosome. MAR07409 (EC 3.1.6.14), encoded by GNS. Closed in the default model.
- H2O + keratan sulfate I, degradation product 28 => keratan sulfate I, degradation product 29 + N-acetylglucosamine in the lysosome. MAR07410 (EC 3.2.1.52), encoded by HEXB or HEXD or HEXA. Closed in the default model.
- H2O + keratan sulfate I, degradation product 29 => galactose + keratan sulfate I, degradation product 30 in the lysosome. MAR07412 (EC 3.1.6.4, 3.2.1.18, 3.2.1.23, 3.4.16.5), encoded by CTSA and GALNS and GLB1 and NEU1.
- H2O + keratan sulfate I, degradation product 30 => H+ + keratan sulfate I, degradation product 31 + sulfate in the lysosome. MAR07413 (EC 3.1.6.14), encoded by GNS. Closed in the default model.
- H2O + keratan sulfate I, degradation product 31 => keratan sulfate I, degradation product 32 + N-acetylglucosamine in the lysosome. MAR07414 (EC 3.2.1.52), encoded by HEXB or HEXD or HEXA. Closed in the default model.
- H2O + keratan sulfate I, degradation product 32 => galactose + keratan sulfate I, degradation product 33 in the lysosome. MAR07416 (EC 3.1.6.4, 3.2.1.18, 3.2.1.23, 3.4.16.5), encoded by CTSA and GALNS and GLB1 and NEU1.
- H2O + keratan sulfate I, degradation product 33 => H+ + keratan sulfate I, degradation product 34 + sulfate in the lysosome. MAR07417 (EC 3.1.6.14), encoded by GNS. Closed in the default model.
- H2O + keratan sulfate I, degradation product 34 => keratan sulfate I, degradation product 35 + N-acetylglucosamine in the lysosome. MAR07419 (EC 3.2.1.52), encoded by HEXB or HEXD or HEXA. Closed in the default model.
- H2O + keratan sulfate I, degradation product 35 => galactose + keratan sulfate I, degradation product 36 in the lysosome. MAR07420 (EC 3.1.6.4, 3.2.1.18, 3.2.1.23, 3.4.16.5), encoded by CTSA and GALNS and GLB1 and NEU1.
- H2O + keratan sulfate I, degradation product 36 => H+ + keratan sulfate I, degradation product 37 + sulfate in the lysosome. MAR07421 (EC 3.1.6.14), encoded by GNS. Closed in the default model.
- H2O + keratan sulfate I, degradation product 37 => keratan sulfate I, degradation product 38 + N-acetylglucosamine in the lysosome. MAR07422 (EC 3.2.1.52), encoded by HEXB or HEXD or HEXA. Closed in the default model.
- H2O + keratan sulfate I, degradation product 38 => galactose + keratan sulfate I, degradation product 39 in the lysosome. MAR07424 (EC 3.1.6.4, 3.2.1.18, 3.2.1.23, 3.4.16.5), encoded by CTSA and GALNS and GLB1 and NEU1.
- H2O + keratan sulfate I, degradation product 39 => keratan sulfate I, degradation product 40 + N-acetylglucosamine in the lysosome. MAR07425 (EC 3.2.1.52), encoded by HEXB or HEXD or HEXA.
- H2O + keratan sulfate I, degradation product 40 => galactose + keratan sulfate I, degradation product 41 in the lysosome. MAR07426 (EC 3.1.6.4, 3.2.1.18, 3.2.1.23, 3.4.16.5), encoded by CTSA and GALNS and GLB1 and NEU1.
- H2O + keratan sulfate I, degradation product 41 => (alpha-D-mannosyl)2-beta-D-mannosyl-N-acetylglucosamine + N-acetylglucosamine in the lysosome. MAR07427 (EC 3.2.1.52), encoded by HEXB or HEXD or HEXA.
- 2 H2O + keratan sulfate I, degradation product 36 => H+ + keratan sulfate I, degradation product 38 + N-acetylglucosamine + sulfate in the lysosome. MAR07423 (EC 3.2.1.52), encoded by HEXB or HEXD or HEXA.
- 2 H2O + keratan sulfate I, degradation product 33 => H+ + keratan sulfate I, degradation product 35 + N-acetylglucosamine + sulfate in the lysosome. MAR07418 (EC 3.2.1.52), encoded by HEXB or HEXD or HEXA.
- 2 H2O + keratan sulfate I, degradation product 30 => H+ + keratan sulfate I, degradation product 32 + N-acetylglucosamine + sulfate in the lysosome. MAR07415 (EC 3.2.1.52), encoded by HEXB or HEXD or HEXA.
- 2 H2O + keratan sulfate I, degradation product 27 => H+ + keratan sulfate I, degradation product 29 + N-acetylglucosamine + sulfate in the lysosome. MAR07411 (EC 3.2.1.52), encoded by HEXB or HEXD or HEXA.
- 2 H2O + keratan sulfate I, degradation product 24 => H+ + keratan sulfate I, degradation product 26 + N-acetylglucosamine + sulfate in the lysosome. MAR07407 (EC 3.2.1.52), encoded by HEXB or HEXD or HEXA.
- 2 H2O + keratan sulfate I, degradation product 21 => H+ + keratan sulfate I, degradation product 23 + N-acetylglucosamine + sulfate in the lysosome. MAR07403 (EC 3.2.1.52), encoded by HEXB or HEXD or HEXA.
- 2 H2O + keratan sulfate I, degradation product 18 => H+ + keratan sulfate I, degradation product 20 + N-acetylglucosamine + sulfate in the lysosome. MAR07398 (EC 3.2.1.52), encoded by HEXB or HEXD or HEXA.
- 2 H2O + keratan sulfate I, degradation product 15 => H+ + keratan sulfate I, degradation product 17 + N-acetylglucosamine + sulfate in the lysosome. MAR07395 (EC 3.2.1.52), encoded by HEXB or HEXD or HEXA.
- 2 H2O + keratan sulfate I, degradation product 12 => H+ + keratan sulfate I, degradation product 14 + N-acetylglucosamine + sulfate in the lysosome. MAR07391 (EC 3.2.1.52), encoded by HEXB or HEXD or HEXA.
- 2 H2O + keratan sulfate I, degradation product 9 => H+ + keratan sulfate I, degradation product 11 + N-acetylglucosamine + sulfate in the lysosome. MAR07387 (EC 3.2.1.52), encoded by HEXB or HEXD or HEXA.
- 3 H2O + keratan sulfate I, degradation product 6 => H+ + keratan sulfate I, degradation product 8 + 2 N-acetylglucosamine + sulfate in the lysosome. MAR07382 (EC 3.2.1.52), encoded by HEXB or HEXD or HEXA.
- H2O + keratan sulfate II (core 2-linked) => keratan sulfate II (core 2-linked), degradation product 1 + N-acetylneuraminate in the lysosome. MAR07455 (EC 3.1.6.4, 3.2.1.18, 3.2.1.23, 3.4.16.5), encoded by CTSA and GALNS and GLB1 and NEU1.
- H2O + keratan sulfate II (core 2-linked), degradation product 1 => H+ + keratan sulfate II (core 2-linked), degradation product 2 + sulfate in the lysosome. MAR07456 (EC 3.1.6.4, 3.2.1.18, 3.2.1.23, 3.4.16.5), encoded by CTSA and GALNS and GLB1 and NEU1.
- 2 H2O + keratan sulfate II (core 2-linked), degradation product 2 => 2 galactose + keratan sulfate II (core 2-linked), degradation product 3 in the lysosome. MAR07457 (EC 3.1.6.4, 3.2.1.18, 3.2.1.23, 3.4.16.5), encoded by CTSA and GALNS and GLB1 and NEU1.
- H2O + keratan sulfate II (core 2-linked), degradation product 3 => H+ + keratan sulfate II (core 2-linked), degradation product 4 + sulfate in the lysosome. MAR07458 (EC 3.1.6.14), encoded by GNS. Closed in the default model.
- H2O + keratan sulfate II (core 2-linked), degradation product 4 => keratan sulfate II (core 2-linked), degradation product 5 + N-acetylglucosamine in the lysosome. MAR07460 (EC 3.2.1.52), encoded by HEXB or HEXD or HEXA. Closed in the default model.
- H2O + keratan sulfate II (core 2-linked), degradation product 5 => galactose + keratan sulfate II (core 2-linked), degradation product 6 in the lysosome. MAR07461 (EC 3.1.6.4, 3.2.1.18, 3.2.1.23, 3.4.16.5), encoded by CTSA and GALNS and GLB1 and NEU1.
- 2 H2O + keratan sulfate II (core 2-linked), degradation product 6 => H+ + keratan sulfate II (core 2-linked), degradation product 8 + N-acetylglucosamine + sulfate in the lysosome. MAR07462 (EC 3.2.1.52), encoded by HEXB or HEXD or HEXA.
- H2O + keratan sulfate II (core 2-linked), degradation product 8 => galactose + keratan sulfate II (core 2-linked), degradation product 9 in the lysosome. MAR07465 (EC 3.1.6.4, 3.2.1.18, 3.2.1.23, 3.4.16.5), encoded by CTSA and GALNS and GLB1 and NEU1.
- H2O + keratan sulfate II (core 2-linked), degradation product 9 => F1alpha + N-acetylglucosamine in the lysosome. MAR07466 (EC 3.2.1.52), encoded by HEXB or HEXD or HEXA.
- F1alpha + H2O => core 6 + galactose in the lysosome. MAR07467 (EC 3.1.6.4, 3.2.1.18, 3.2.1.23, 3.4.16.5), encoded by CTSA and GALNS and GLB1 and NEU1.
- core 6 + H2O => N-acetylglucosamine + Tn-antigen in the lysosome. MAR07468, no gene assigned.
- H+ + Tn-antigen + UDP => [protein]-L-serine + UDP-N-acetyl-D-galactosamine in the lysosome. MAR07469 (EC 3.2.1.49), encoded by NAGA. Closed in the default model.
- H+ + Tn-antigen + UDP => UDP-N-acetyl-D-galactosamine + Protein-Linked Serine Or Threonine Residue (O-Glycosylation Site) in the lysosome. N-Acetylgalactosaminidase, Alpha- (EC 3.2.1.49), encoded by NAGA. PMID 2174888, 2551294.
- H2O + keratan sulfate II (core 2-linked), degradation product 6 => H+ + keratan sulfate II (core 2-linked), degradation product 7 + sulfate in the lysosome. MAR07463 (EC 3.1.6.14), encoded by GNS. Closed in the default model.
- H2O + keratan sulfate II (core 2-linked), degradation product 7 => keratan sulfate II (core 2-linked), degradation product 8 + N-acetylglucosamine in the lysosome. MAR07464 (EC 3.2.1.52), encoded by HEXB or HEXD or HEXA. Closed in the default model.
- 2 H2O + keratan sulfate II (core 2-linked), degradation product 3 => H+ + keratan sulfate II (core 2-linked), degradation product 5 + N-acetylglucosamine + sulfate in the lysosome. MAR07459 (EC 3.2.1.52), encoded by HEXB or HEXD or HEXA.
- H2O + keratan sulfate II (core 4-linked) => keratan sulfate II (core 4-linked), degradation product 1 + N-acetylneuraminate in the lysosome. MAR07484 (EC 3.1.6.4, 3.2.1.18, 3.2.1.23, 3.4.16.5), encoded by CTSA and GALNS and GLB1 and NEU1.
- H2O + keratan sulfate II (core 4-linked), degradation product 1 => H+ + keratan sulfate II (core 4-linked), degradation product 2 + sulfate in the lysosome. MAR07485 (EC 3.1.6.4, 3.2.1.18, 3.2.1.23, 3.4.16.5), encoded by CTSA and GALNS and GLB1 and NEU1.
- 2 H2O + keratan sulfate II (core 4-linked), degradation product 2 => 2 galactose + keratan sulfate II (core 4-linked), degradation product 3 in the lysosome. MAR07486 (EC 3.1.6.4, 3.2.1.18, 3.2.1.23, 3.4.16.5), encoded by CTSA and GALNS and GLB1 and NEU1.
- H2O + keratan sulfate II (core 4-linked), degradation product 3 => H+ + keratan sulfate II (core 4-linked), degradation product 4 + sulfate in the lysosome. MAR07487 (EC 3.1.6.14), encoded by GNS. Closed in the default model.
- 2 H2O + keratan sulfate II (core 4-linked), degradation product 4 => keratan sulfate II (core 2-linked), degradation product 5 + 2 N-acetylglucosamine in the lysosome. MAR07489 (EC 3.2.1.52), encoded by HEXB or HEXD or HEXA. Closed in the default model.
- 3 H2O + keratan sulfate II (core 4-linked), degradation product 3 => H+ + keratan sulfate II (core 2-linked), degradation product 5 + 2 N-acetylglucosamine + sulfate in the lysosome. MAR07488 (EC 3.2.1.52), encoded by HEXB or HEXD or HEXA.